Reactions with no subsystem in an organism or community that the file does not name (part 1 of 3)
Subsystem of FNEB6-bin-6_model_KBase_model (celawson87/reverseEcology), a genome-scale metabolic model of an organism or community that the file does not name. It holds 315 reactions and 298 genes.

reaction | equation | compartment | EC | gene rule | PMID
Biotin synthase | S-Adenosyl-L-methionine + S + Dethiobiotin => L-Methionine + H+ + BIOT + 5'-Deoxyadenosine | cytosol_0 | 2.8.1.6 | FNEB6-bin-6.genome.CDS.7046 | -
aminopeptidase | H2O + Gly-Met <=> Glycine + L-Methionine | cytosol_0 | 3.4.13.18 | ((FNEB6-bin-6.genome.CDS.5776)) or ((FNEB6-bin-6.genome.CDS.5213)) | -
aminopeptidase | H2O + gly-asp-L <=> Glycine + L-Aspartate | cytosol_0 | 3.4.13.18 | ((FNEB6-bin-6.genome.CDS.5776)) or ((FNEB6-bin-6.genome.CDS.5213)) | -
Gly-Phe aminopeptidase | H2O + Gly-Phe <=> Glycine + L-Phenylalanine | cytosol_0 | 3.4.11.2 | ((FNEB6-bin-6.genome.CDS.5776)) or ((FNEB6-bin-6.genome.CDS.5213)) | -
aminopeptidase | H2O + L-alanylglycine <=> Glycine + L-Alanine | cytosol_0 | 3.4.13.18 | ((FNEB6-bin-6.genome.CDS.5776)) or ((FNEB6-bin-6.genome.CDS.5213)) | -
Gly-Try aminopeptidase | H2O + Gly-Tyr <=> Glycine + L-Tyrosine | cytosol_0 | 3.4.11.2 | ((FNEB6-bin-6.genome.CDS.5776)) or ((FNEB6-bin-6.genome.CDS.5213)) | -
aminopeptidase | H2O + Gly-Gln <=> Glycine + L-Glutamine | cytosol_0 | 3.4.13.18 | ((FNEB6-bin-6.genome.CDS.5776)) or ((FNEB6-bin-6.genome.CDS.5213)) | -
Gly-Cys aminopeptidase | H2O + Gly-Cys <=> Glycine + L-Cysteine | cytosol_0 | 3.4.11.2 | ((FNEB6-bin-6.genome.CDS.5776)) or ((FNEB6-bin-6.genome.CDS.5213)) | -
methionyl aminopeptidase | H2O + gly-glu-L <=> L-Glutamate + Glycine | cytosol_0 | - | ((FNEB6-bin-6.genome.CDS.5776)) or ((FNEB6-bin-6.genome.CDS.5213)) | -
10-Formyltetrahydrofolate:L-glutamate ligase (ADP-forming) | ATP + L-Glutamate + 10-Formyltetrahydrofolate => ADP + Phosphate + H+ + 10-Formyl-THF-L-glutamate | cytosol_0 | 6.3.2.12, 6.3.2.17 | (FNEB6-bin-6.genome.CDS.6954) and (FNEB6-bin-6.genome.CDS.6954) | -
methionyl aminopeptidase | H2O + ala-L-glu-L <=> L-Glutamate + L-Alanine | cytosol_0 | - | ((FNEB6-bin-6.genome.CDS.5776)) or ((FNEB6-bin-6.genome.CDS.5213)) | -
4-Hydroxy-L-glutamate:2-oxoglutarate aminotransferase | 2-Oxoglutarate + 4-Hydroxy-L-glutamate <=> L-Glutamate + 4-Hydroxy-2-oxoglutarate | cytosol_0 | 2.6.1.23 | FNEB6-bin-6.genome.CDS.6023 or FNEB6-bin-6.genome.CDS.5251 or FNEB6-bin-6.genome.CDS.5604 or FNEB6-bin-6.genome.CDS.6821 | -
gamma glutamyltranspeptidase family protein | L-Glutamate + H+ + L-3-Cyanoalanine => H2O + CO2 + gamma-Glutamyl-3-aminopropiononitrile | cytosol_0 | 2.3.2.2 | FNEB6-bin-6.genome.CDS.4978 or FNEB6-bin-6.genome.CDS.7809 | -
ATP:L-glutamate 1-phosphotransferase | ATP + L-Glutamate + H+ <=> ADP + L-Glutamyl 1-phosphate | cytosol_0 | 2.7.2.13 | FNEB6-bin-6.genome.CDS.7079 | -
GramNegativeBiomass auto biomass | 0.00309647 Heme + 0.154519 L-Phenylalanine + 0.219088 L-Glutamate + 0.00309647 Mg + 0.00309647 NAD + 0.375389 L-Leucine + 0.010648 Dianteisoheptadecanoylphosphatidylethanolamine + 0.0160207 dCTP + 0.00309647 NADP + 0.246697 L-Arginine + 0.010648 Phosphatidylglycerol dioctadecanoyl + 0.200831 L-Aspartate + 0.00309647 Siroheme + DNA replication + 0.0160207 TTP + RNA transcription + 0.0160207 dATP + 0.120677 L-Tyrosine + 0.010648 phosphatidylethanolamine dioctadecanoyl + 0.184355 L-Proline + 0.0761465 L-Cysteine + 0.00309647 Co2+ + 0.00309647 Menaquinone 8 + 0.211073 L-Threonine + 0.00309647 5-Methyltetrahydrofolate + 35.5403 H2O + 0.00309647 Mn2+ + 0.00309647 GSH + Protein biosynthesis + 0.010648 Diisoheptadecanoylphosphatidylethanolamine + 0.00309647 Putrescine + 0.00309647 Pyridoxal phosphate + 0.00309647 Ca2+ + 0.00309647 ACP + 0.135407 GTP + 0.00309647 fe3 + 0.241799 L-Isoleucine + 0.00309647 Ubiquinone-8 + 0.00309647 Fe2+ + 0.200831 L-Asparagine + 0.50987 Glycine + 0.00309647 10-Formyltetrahydrofolate + 0.00309647 Spermidine + 40.1102 ATP + 0.0792636 L-Histidine + 0.00309647 Sulfate + 0.0250106 Bactoprenyl diphosphate + 0.0160207 dGTP + 0.00309647 Tetrahydrofolate + 0.010648 Dianteisoheptadecanoylphosphatidylglycerol + 0.00309647 FAD + 0.0841036 CTP + 0.00309647 Calomide + 0.010648 Diisoheptadecanoylphosphatidylglycerol + 0.285438 L-Lysine + 0.0908319 UTP + 0.0250106 Peptidoglycan polymer (n subunits) + 0.219088 L-Glutamine + 0.0250106 core oligosaccharide lipid A + 0.010648 Stearoylcardiolipin (B. subtilis) + 0.010648 Anteisoheptadecanoylcardiolipin (B. subtilis) + 0.427934 L-Alanine + 0.00309647 S-Adenosyl-L-methionine + 0.00309647 Zn2+ + 0.179456 L-Serine + 0.00309647 Cu2+ + 0.010648 Isoheptadecanoylcardiolipin (B. subtilis) + 0.00309647 Cl- + 0.352233 L-Valine + 0.00309647 Riboflavin + 0.0472019 L-Tryptophan + 0.00309647 2-Demethylmenaquinone 8 + 0.127801 L-Methionine + 0.00309647 K+ + 0.00309647 CoA + 0.00309647 TPP => 39.9969 Phosphate + 40 ADP + 0.00309647 apo-ACP + 0.0250106 Peptidoglycan polymer (n-1 subunits) + 0.00309647 Cobinamide + 40 H+ + Biomass + 0.484601 PPi + 0.00309647 Dimethylbenzimidazole | cytosol_0 | - | - | -
Teichoic acid (glucose substituted) export | Prenol-45n teichoic acid-glucose substituted + Peptidoglycan polymer (n-1 subunits) <=> H+ + Undecaprenylphosphate + glycerol teichoic acid (n=45), linked, glucose substituted | cytosol_0 | 3.6.3.40 | FNEB6-bin-6.genome.CDS.6592 | -
Teichoic acid (unsubstituted) export | Prenol-45n teichoic acid + Peptidoglycan polymer (n-1 subunits) <=> H+ + Undecaprenylphosphate + glycerol teichoic acid (n=45), linked, unsubstituted | cytosol_0 | 3.6.3.40 | FNEB6-bin-6.genome.CDS.6592 | -
Teichoic acid (D-alanine substituted) export | Prenol-45n teichoic acid-alanine substituted + Peptidoglycan polymer (n-1 subunits) <=> H+ + Undecaprenylphosphate + glycerol teichoic acid (n=45), linked, D-ala substituted | cytosol_0 | 3.6.3.40 | FNEB6-bin-6.genome.CDS.6592 | -
Peptidoglycan subunit synthesis | Undecaprenyl-diphospho-N-acetylmuramoyl--N-acetylglucosamine-L-ala-D-glu-meso-2-6-diaminopimeloyl-D-ala-D-ala + Peptidoglycan polymer (n-1 subunits) <=> Bactoprenyl diphosphate + Peptidoglycan polymer (n subunits) | cytosol_0 | - | FNEB6-bin-6.genome.CDS.1607 or FNEB6-bin-6.genome.CDS.4974 | -
methionyl aminopeptidase | H2O + ala-L-Thr-L <=> L-Alanine + L-Threonine | cytosol_0 | - | ((FNEB6-bin-6.genome.CDS.5776)) or ((FNEB6-bin-6.genome.CDS.5213)) | -
aminopeptidase | H2O + Ala-Gln <=> L-Alanine + L-Glutamine | cytosol_0 | 3.4.13.18 | ((FNEB6-bin-6.genome.CDS.5776)) or ((FNEB6-bin-6.genome.CDS.5213)) | -
aminopeptidase | H2O + ala-L-asp-L <=> L-Alanine + L-Aspartate | cytosol_0 | 3.4.13.18 | ((FNEB6-bin-6.genome.CDS.5776)) or ((FNEB6-bin-6.genome.CDS.5213)) | -
aminopeptidase | H2O + Ala-His <=> L-Alanine + L-Histidine | cytosol_0 | 3.4.13.18 | ((FNEB6-bin-6.genome.CDS.5776)) or ((FNEB6-bin-6.genome.CDS.5213)) | -
methionyl aminopeptidase | H2O + H+ + met-L-ala-L <=> L-Alanine + L-Methionine | cytosol_0 | - | ((FNEB6-bin-6.genome.CDS.5776)) or ((FNEB6-bin-6.genome.CDS.5213)) | -
L-Histidinol:NAD+ oxidoreductase | H2O + 2 NAD + L-Histidinol <=> 2 NADH + 3 H+ + L-Histidine | cytosol_0 | 1.1.1.23 | FNEB6-bin-6.genome.CDS.7908 | -
Gly-Leu aminopeptidase | H2O + Gly-Leu <=> Glycine + L-Leucine | cytosol_0 | 3.4.11.2 | ((FNEB6-bin-6.genome.CDS.5776)) or ((FNEB6-bin-6.genome.CDS.5213)) | -
Glycodeoxycholate amidohydrolase | H2O + Glycodeoxycholate <=> Glycine + Deoxycholate | cytosol_0 | 3.5.1.24 | FNEB6-bin-6.genome.CDS.8381 | -
methionyl aminopeptidase | H2O + gly-asn-L <=> Glycine + L-Asparagine | cytosol_0 | - | ((FNEB6-bin-6.genome.CDS.5776)) or ((FNEB6-bin-6.genome.CDS.5213)) | -
Taurodeoxycholate amidohydrolase | H2O + Taurodeoxycholate <=> Taurine + Deoxycholate | cytosol_0 | 3.5.1.24 | FNEB6-bin-6.genome.CDS.8381 | -
N(alpha)-Benzyloxycarbonyl-L-leucine urethanehydrolase | H2O + H+ + N(alpha)-Benzyloxycarbonyl-L-leucine <=> CO2 + L-Leucine + Phenylcarbinol | cytosol_0 | 3.5.1.64 | FNEB6-bin-6.genome.CDS.6211 | -
thiazole phosphate synthesis | ATP + L-Tyrosine + L-Cysteine + 1-deoxy-D-xylulose5-phosphate => H2O + CO2 + PPi + AMP + L-Alanine + 2 H+ + 4-Methyl-5--2-phosphoethyl-thiazole + 4-Hydroxy-benzylalcohol | cytosol_0 | - | (FNEB6-bin-6.genome.CDS.7469 or FNEB6-bin-6.genome.CDS.5562 or FNEB6-bin-6.genome.CDS.8565 or FNEB6-bin-6.genome.CDS.8700 or FNEB6-bin-6.genome.CDS.6515) and (FNEB6-bin-6.genome.CDS.5696 or FNEB6-bin-6.genome.CDS.8599) | -
Biotin-amide amidohydrolase | H2O + Biotin amide <=> NH3 + BIOT | cytosol_0 | 3.5.1.12 | FNEB6-bin-6.genome.CDS.7572 | -
FACOAL160(ISO) | ATP + CoA + fa6 => PPi + AMP + fa6coa | cytosol_0 | 6.2.1.3 | FNEB6-bin-6.genome.CDS.6889 or FNEB6-bin-6.genome.CDS.6352 | -
isohexadecanoyl-1-acylglycerol-3-phosphate O-acyltransferase | fa6coa + 1-isohexadecanoyl-sn-glycerol 3-phosphate => CoA + H+ + 1,2-diisohexadecanoyl-sn-glycerol 3-phosphate | cytosol_0 | 2.3.1.51 | FNEB6-bin-6.genome.CDS.5179 or FNEB6-bin-6.genome.CDS.5933 or FNEB6-bin-6.genome.CDS.7418 | -
isohexadecanoyl-phosphatidate cytidylyltransferase | CTP + 1,2-diisohexadecanoyl-sn-glycerol 3-phosphate <=> PPi + H+ + CDP-1,2-diisohexadecanoylglycerol | cytosol_0 | 2.7.7.41 | FNEB6-bin-6.genome.CDS.5195 | -
isohexadecanoyl-CDPdiacylglycerol-serine O-phosphatidyltransferase | L-Serine + CDP-1,2-diisohexadecanoylglycerol => CMP + 2 H+ + Diisohexadecanoylphosphatidylserine | cytosol_0 | 2.7.8.8 | FNEB6-bin-6.genome.CDS.5524 | -
isohexadecanoyl-phosphatidylserine decarboxylase | 2 H+ + Diisohexadecanoylphosphatidylserine <=> CO2 + Diisohexadecanoylphosphatidylethanolamine | cytosol_0 | 4.1.1.65 | FNEB6-bin-6.genome.CDS.5668 | -
isohexadecanoyl-Diacylglycerol kinase | ATP + 1,2-Diisohexadecanoyl-sn-glycerol <=> ADP + 1,2-diisohexadecanoyl-sn-glycerol 3-phosphate | cytosol_0 | 2.7.1.107 | FNEB6-bin-6.genome.CDS.7264 | -
isohexadecanoyl-glycerol-3-phosphate O-acyltransferase | Glycerol-3-phosphate + fa6coa => CoA + 1-isohexadecanoyl-sn-glycerol 3-phosphate | cytosol_0 | 2.3.1.15 | FNEB6-bin-6.genome.CDS.7053 | -
14-methyl-pentadecanoyl-ACP:[acyl-carrier-protein] transferase | CoA + 2 H+ + 14-methyl-pentadecanoyl-ACP <=> fa6coa + ACP | cytosol_0 | 2.3.1.0 | FNEB6-bin-6.genome.CDS.7049 | -
Acyl carrier protein acetyltransferase | CoA + Myristoyl-ACP <=> Myristoyl-CoA + ACP | cytosol_0 | - | FNEB6-bin-6.genome.CDS.7049 | -
myristoyl-glycerol-3-phosphate O-acyltransferase | Glycerol-3-phosphate + Myristoyl-CoA => CoA + 1-tetradecanoyl-sn-glycerol 3-phosphate | cytosol_0 | 2.3.1.15 | FNEB6-bin-6.genome.CDS.7053 | -
1-tetradecanoyl-sn-glycerol 3-phosphate O-acyltransferase (n-C14:0) | H+ + Myristoyl-ACP + 1-tetradecanoyl-sn-glycerol 3-phosphate => ACP + 1,2-ditetradecanoyl-sn-glycerol 3-phosphate | cytosol_0 | 2.3.1.51 | FNEB6-bin-6.genome.CDS.7418 or FNEB6-bin-6.genome.CDS.5933 or FNEB6-bin-6.genome.CDS.5179 | -
stearyl-ACP:[acyl-carrier-protein] transferase | CoA + H+ + Octodecanoyl-ACP <=> strcoa + ACP | cytosol_0 | 2.3.1.3 | FNEB6-bin-6.genome.CDS.7049 | -
stearoyl-1-acylglycerol-3-phosphate O-acyltransferase | H+ + strcoa + 1-octadecanoyl-sn-glycerol 3-phosphate => CoA + 1,2-dioctadecanoyl-sn-glycerol 3-phosphate | cytosol_0 | 2.3.1.51 | FNEB6-bin-6.genome.CDS.5933 or FNEB6-bin-6.genome.CDS.7418 or FNEB6-bin-6.genome.CDS.5179 | -
CDP-diacylglycerol synthetase (n-C18:0) | CTP + 1,2-dioctadecanoyl-sn-glycerol 3-phosphate <=> PPi + H+ + CDP-1,2-dioctadecanoylglycerol | cytosol_0 | 2.7.7.41 | FNEB6-bin-6.genome.CDS.5195 | -
Phosphatidylserine syntase (n-C18:0) | L-Serine + CDP-1,2-dioctadecanoylglycerol => CMP + 2 H+ + phosphatidylserine dioctadecanoyl | cytosol_0 | 2.7.8.8 | FNEB6-bin-6.genome.CDS.5524 | -
Phosphatidylserine decarboxylase (n-C18:0) | 2 H+ + phosphatidylserine dioctadecanoyl <=> CO2 + phosphatidylethanolamine dioctadecanoyl | cytosol_0 | 4.1.1.65 | FNEB6-bin-6.genome.CDS.5668 | -
diacylglycerol kinase (n-C18:0) | ATP + 1,2-Diacyl-sn-glycerol dioctadecanoyl <=> ADP + 1,2-dioctadecanoyl-sn-glycerol 3-phosphate | cytosol_0 | 2.7.1.107 | FNEB6-bin-6.genome.CDS.7264 | -
13-methyl-tetra-decanoyl-ACP:[acyl-carrier-protein] transferase | CoA + 2 H+ + 13-methyl-tetra-decanoyl-ACP <=> fa3coa + ACP | cytosol_0 | 2.3.1.0 | FNEB6-bin-6.genome.CDS.7049 | -
isopentadecanoyl-glycerol-3-phosphate O-acyltransferase | Glycerol-3-phosphate + fa3coa => CoA + 1-isopentadecanoyl-sn-glycerol 3-phosphate | cytosol_0 | 2.3.1.15 | FNEB6-bin-6.genome.CDS.7053 | -
isopentadecanoyl-1-acylglycerol-3-phosphate O-acyltransferase | fa3coa + 1-isopentadecanoyl-sn-glycerol 3-phosphate => CoA + H+ + 1,2-diisopentadecanoyl-sn-glycerol 3-phosphate | cytosol_0 | 2.3.1.51 | FNEB6-bin-6.genome.CDS.7418 or FNEB6-bin-6.genome.CDS.5933 or FNEB6-bin-6.genome.CDS.5179 | -
isopentadecanoyl-Diacylglycerol kinase | ATP + 1,2-Diisopentadecanoyl-sn-glycerol <=> ADP + 1,2-diisopentadecanoyl-sn-glycerol 3-phosphate | cytosol_0 | 2.7.1.107 | FNEB6-bin-6.genome.CDS.7264 | -
isopentadecanoyl-phosphatidate cytidylyltransferase | CTP + 1,2-diisopentadecanoyl-sn-glycerol 3-phosphate <=> PPi + H+ + CDP-1,2-diisopentadecanoylglycerol | cytosol_0 | 2.7.7.41 | FNEB6-bin-6.genome.CDS.5195 | -
isopentadecanoyl-CDPdiacylglycerol-serine O-phosphatidyltransferase | L-Serine + CDP-1,2-diisopentadecanoylglycerol => CMP + 2 H+ + Diisopentadecanoylphosphatidylserine | cytosol_0 | 2.7.8.8 | FNEB6-bin-6.genome.CDS.5524 | -
isopentadecanoyl-phosphatidylserine decarboxylase | 2 H+ + Diisopentadecanoylphosphatidylserine <=> CO2 + Diisopentadecanoylphosphatidylethanolamine | cytosol_0 | 4.1.1.65 | FNEB6-bin-6.genome.CDS.5668 | -
2-methylbutanoyl-CoA:[acyl-carrier-protein] transferase | 2-Methylbutyryl-CoA + ACP <=> CoA + H+ + 2-methylbutyryl-ACP | cytosol_0 | 2.3.1.0 | FNEB6-bin-6.genome.CDS.7049 | -
4-methyl-3-oxo-hexanoyl-ACP:malonyl-[acyl-carrier-protein] C-acyltransferase (decarboxylating) | Malonyl-acyl-carrierprotein- + 2-methylbutyryl-ACP => CO2 + ACP + 4-methyl-3-oxo-hexanoyl-ACP | cytosol_0 | 2.3.1.0 | (FNEB6-bin-6.genome.CDS.5082 or FNEB6-bin-6.genome.CDS.7425 or FNEB6-bin-6.genome.CDS.7430 or FNEB6-bin-6.genome.CDS.7624) and (FNEB6-bin-6.genome.CDS.7064 or FNEB6-bin-6.genome.CDS.7123) | -
2-methylpropionyl-CoA:[acyl-carrier-protein] transferase | Isobutyryl-CoA + ACP <=> CoA + H+ + isobutyryl-ACP | cytosol_0 | 2.3.1.0 | FNEB6-bin-6.genome.CDS.7049 | -
2-methylpropionyl-ACP:malonyl-[acyl-carrier-protein] C-acyltransferase (decarboxylating) | Malonyl-acyl-carrierprotein- + isobutyryl-ACP => CO2 + ACP + 4-methyl-3-oxo-pentanoyl-ACP | cytosol_0 | 2.3.1.0 | (FNEB6-bin-6.genome.CDS.7430 or FNEB6-bin-6.genome.CDS.7624 or FNEB6-bin-6.genome.CDS.7425 or FNEB6-bin-6.genome.CDS.5082) and (FNEB6-bin-6.genome.CDS.7064 or FNEB6-bin-6.genome.CDS.7123) | -
14-methyl-hexa-decanoyl-ACP:[acyl-carrier-protein] transferase | CoA + 2 H+ + 14-methyl-hexa-decanoyl-ACP <=> fa12coa + ACP | cytosol_0 | 2.3.1.0 | FNEB6-bin-6.genome.CDS.7049 | -
anteisoheptadecanoyl-1-acylglycerol-3-phosphate O-acyltransferase | fa12coa + 1-anteisoheptadecanoyl-sn-glycerol 3-phosphate => CoA + H+ + 1,2-dianteisoheptadecanoyl-sn-glycerol 3-phosphate | cytosol_0 | 2.3.1.51 | FNEB6-bin-6.genome.CDS.5933 or FNEB6-bin-6.genome.CDS.7418 or FNEB6-bin-6.genome.CDS.5179 | -
anteisoheptadecanoyl-Diacylglycerol kinase | ATP + 1,2-Dianteisoheptadecanoyl-sn-glycerol <=> ADP + 1,2-dianteisoheptadecanoyl-sn-glycerol 3-phosphate | cytosol_0 | 2.7.1.107 | FNEB6-bin-6.genome.CDS.7264 | -
anteisoheptadecanoyl-phosphatidate cytidylyltransferase | CTP + 1,2-dianteisoheptadecanoyl-sn-glycerol 3-phosphate <=> PPi + H+ + CDP-1,2-dianteisoheptadecanoylglycerol | cytosol_0 | 2.7.7.41 | FNEB6-bin-6.genome.CDS.5195 | -
anteisoheptadecanoyl-CDPdiacylglycerol-serine O-phosphatidyltransferase | L-Serine + CDP-1,2-dianteisoheptadecanoylglycerol => CMP + 2 H+ + Dianteisoheptadecanoylphosphatidylserine | cytosol_0 | 2.7.8.8 | FNEB6-bin-6.genome.CDS.5524 | -
anteisoheptadecanoyl-phosphatidylserine decarboxylase | 2 H+ + Dianteisoheptadecanoylphosphatidylserine <=> CO2 + Dianteisoheptadecanoylphosphatidylethanolamine | cytosol_0 | 4.1.1.65 | FNEB6-bin-6.genome.CDS.5668 | -
anteisoheptadecanoyl-glycerol-3-phosphate O-acyltransferase | Glycerol-3-phosphate + fa12coa => CoA + 1-anteisoheptadecanoyl-sn-glycerol 3-phosphate | cytosol_0 | 2.3.1.15 | FNEB6-bin-6.genome.CDS.7053 | -
12-methyl-tetra-decanoyl-ACP:[acyl-carrier-protein] transferase | CoA + 2 H+ + 12-methyl-tetra-decanoyl-ACP <=> fa4coa + ACP | cytosol_0 | 2.3.1.0 | FNEB6-bin-6.genome.CDS.7049 | -
anteisopentadecanoyl-glycerol-3-phosphate O-acyltransferase | Glycerol-3-phosphate + fa4coa => CoA + 1-anteisopentadecanoyl-sn-glycerol 3-phosphate | cytosol_0 | 2.3.1.15 | FNEB6-bin-6.genome.CDS.7053 | -
anteisopentadecanoyl-1-acylglycerol-3-phosphate O-acyltransferase | fa4coa + 1-anteisopentadecanoyl-sn-glycerol 3-phosphate => CoA + H+ + 1,2-dianteisopentadecanoyl-sn-glycerol 3-phosphate | cytosol_0 | 2.3.1.51 | FNEB6-bin-6.genome.CDS.5179 or FNEB6-bin-6.genome.CDS.5933 or FNEB6-bin-6.genome.CDS.7418 | -
anteisopentadecanoyl-phosphatidate cytidylyltransferase | CTP + 1,2-dianteisopentadecanoyl-sn-glycerol 3-phosphate <=> PPi + H+ + CDP-1,2-dianteisopentadecanoylglycerol | cytosol_0 | 2.7.7.41 | FNEB6-bin-6.genome.CDS.5195 | -
anteisopentadecanoyl-CDPdiacylglycerol-serine O-phosphatidyltransferase | L-Serine + CDP-1,2-dianteisopentadecanoylglycerol => CMP + 2 H+ + Dianteisopentadecanoylphosphatidylserine | cytosol_0 | 2.7.8.8 | FNEB6-bin-6.genome.CDS.5524 | -
anteisopentadecanoyl-phosphatidylserine decarboxylase | 2 H+ + Dianteisopentadecanoylphosphatidylserine <=> CO2 + Dianteisopentadecanoylphosphatidylethanolamine | cytosol_0 | 4.1.1.65 | FNEB6-bin-6.genome.CDS.5668 | -
anteisopentadecanoyl-Diacylglycerol kinase | ATP + 1,2-Dianteisopentadecanoyl-sn-glycerol <=> ADP + 1,2-dianteisopentadecanoyl-sn-glycerol 3-phosphate | cytosol_0 | 2.7.1.107 | FNEB6-bin-6.genome.CDS.7264 | -
12-methyl-tridecanoyl-ACP:[acyl-carrier-protein] transferase | CoA + 2 H+ + 12-methyl-tridecanoyl-ACP <=> fa1coa + ACP | cytosol_0 | 2.3.1.0 | FNEB6-bin-6.genome.CDS.7049 | -
isotetradecanoyl-1-acylglycerol-3-phosphate O-acyltransferase | fa1coa + 1-isotetradecanoyl-sn-glycerol 3-phosphate => CoA + H+ + 1,2-diisotetradecanoyl-sn-glycerol 3-phosphate | cytosol_0 | 2.3.1.51 | FNEB6-bin-6.genome.CDS.7418 or FNEB6-bin-6.genome.CDS.5933 or FNEB6-bin-6.genome.CDS.5179 | -
isotetradecanoyl-phosphatidate cytidylyltransferase | CTP + 1,2-diisotetradecanoyl-sn-glycerol 3-phosphate <=> PPi + H+ + CDP-1,2-diisotetradecanoylglycerol | cytosol_0 | 2.7.7.41 | FNEB6-bin-6.genome.CDS.5195 | -
isotetradecanoyl-CDPdiacylglycerol-serine O-phosphatidyltransferase | L-Serine + CDP-1,2-diisotetradecanoylglycerol => CMP + 2 H+ + Diisotetradecanoylphosphatidylserine | cytosol_0 | 2.7.8.8 | FNEB6-bin-6.genome.CDS.5524 | -
isotetradecanoyl-phosphatidylserine decarboxylase | 2 H+ + Diisotetradecanoylphosphatidylserine <=> CO2 + Diisotetradecanoylphosphatidylethanolamine | cytosol_0 | 4.1.1.65 | FNEB6-bin-6.genome.CDS.5668 | -
isotetradecanoyl-Diacylglycerol kinase | ATP + 1,2-Diisotetradecanoyl-sn-glycerol <=> ADP + 1,2-diisotetradecanoyl-sn-glycerol 3-phosphate | cytosol_0 | 2.7.1.107 | FNEB6-bin-6.genome.CDS.7264 | -
isotetradecanoyl-glycerol-3-phosphate O-acyltransferase | Glycerol-3-phosphate + fa1coa => CoA + 1-isotetradecanoyl-sn-glycerol 3-phosphate | cytosol_0 | 2.3.1.15 | FNEB6-bin-6.genome.CDS.7053 | -
15-methyl-hexa-decanoyl-ACP:[acyl-carrier-protein] transferase | CoA + 2 H+ + 15-methyl-hexa-decanoyl-ACP <=> fa11coa + ACP | cytosol_0 | 2.3.1.0 | FNEB6-bin-6.genome.CDS.7049 | -
isoheptadecanoyl-glycerol-3-phosphate O-acyltransferase | Glycerol-3-phosphate + fa11coa => CoA + 1-isoheptadecanoyl-sn-glycerol 3-phosphate | cytosol_0 | 2.3.1.15 | FNEB6-bin-6.genome.CDS.7053 | -
isoheptadecanoyl-1-acylglycerol-3-phosphate O-acyltransferase | fa11coa + 1-isoheptadecanoyl-sn-glycerol 3-phosphate => CoA + H+ + 1,2-diisoheptadecanoyl-sn-glycerol 3-phosphate | cytosol_0 | 2.3.1.51 | FNEB6-bin-6.genome.CDS.5933 or FNEB6-bin-6.genome.CDS.7418 or FNEB6-bin-6.genome.CDS.5179 | -
isoheptadecanoyl-Diacylglycerol kinase | ATP + 1,2-Diisoheptadecanoyl-sn-glycerol <=> ADP + 1,2-diisoheptadecanoyl-sn-glycerol 3-phosphate | cytosol_0 | 2.7.1.107 | FNEB6-bin-6.genome.CDS.7264 | -
isoheptadecanoyl-phosphatidate cytidylyltransferase | CTP + 1,2-diisoheptadecanoyl-sn-glycerol 3-phosphate <=> PPi + H+ + CDP-1,2-diisoheptadecanoylglycerol | cytosol_0 | 2.7.7.41 | FNEB6-bin-6.genome.CDS.5195 | -
isoheptadecanoyl-CDPdiacylglycerol-serine O-phosphatidyltransferase | L-Serine + CDP-1,2-diisoheptadecanoylglycerol => CMP + 2 H+ + Diisoheptadecanoylphosphatidylserine | cytosol_0 | 2.7.8.8 | FNEB6-bin-6.genome.CDS.5524 | -
isoheptadecanoyl-phosphatidylserine decarboxylase | 2 H+ + Diisoheptadecanoylphosphatidylserine <=> CO2 + Diisoheptadecanoylphosphatidylethanolamine | cytosol_0 | 4.1.1.65 | FNEB6-bin-6.genome.CDS.5668 | -
3-methylbutanoyl-CoA:[acyl-carrier-protein] transferase | Isovaleryl-CoA + ACP <=> CoA + H+ + isovaleryl-ACP | cytosol_0 | 2.3.1.0 | FNEB6-bin-6.genome.CDS.7049 | -
3-methylbutanoyl-ACP:malonyl-[acyl-carrier-protein] C-acyltransferase (decarboxylating) | Malonyl-acyl-carrierprotein- + isovaleryl-ACP => CO2 + ACP + 5-methyl-3-oxo-hexanoyl-ACP | cytosol_0 | 2.3.1.0 | (FNEB6-bin-6.genome.CDS.5082 or FNEB6-bin-6.genome.CDS.7425 or FNEB6-bin-6.genome.CDS.7624 or FNEB6-bin-6.genome.CDS.7430) and (FNEB6-bin-6.genome.CDS.7064 or FNEB6-bin-6.genome.CDS.7123) | -
5-methyl-3-oxo-hexanoyl-ACP:NADP+ oxidoreductase | NADPH + H+ + 5-methyl-3-oxo-hexanoyl-ACP <=> NADP + 5-methyl-3-hydroxy-hexanoyl-ACP | cytosol_0 | 1.1.1.0 | FNEB6-bin-6.genome.CDS.7427 or FNEB6-bin-6.genome.CDS.8137 or FNEB6-bin-6.genome.CDS.4865 or FNEB6-bin-6.genome.CDS.7436 or FNEB6-bin-6.genome.CDS.5706 or FNEB6-bin-6.genome.CDS.8203 or FNEB6-bin-6.genome.CDS.5417 or FNEB6-bin-6.genome.CDS.7670 or FNEB6-bin-6.genome.CDS.8101 or FNEB6-bin-6.genome.CDS.6382 or FNEB6-bin-6.genome.CDS.8123 or FNEB6-bin-6.genome.CDS.7424 | -
4-methyl-3-oxo-pentanoyl-ACP:NADP+ oxidoreductase | NADPH + H+ + 4-methyl-3-oxo-pentanoyl-ACP <=> NADP + 4-methyl-3-hydroxy-pentanoyl-ACP | cytosol_0 | 1.1.1.0 | FNEB6-bin-6.genome.CDS.7424 or FNEB6-bin-6.genome.CDS.8123 or FNEB6-bin-6.genome.CDS.6382 or FNEB6-bin-6.genome.CDS.8101 or FNEB6-bin-6.genome.CDS.5706 or FNEB6-bin-6.genome.CDS.8203 or FNEB6-bin-6.genome.CDS.5417 or FNEB6-bin-6.genome.CDS.7670 or FNEB6-bin-6.genome.CDS.8137 or FNEB6-bin-6.genome.CDS.7427 or FNEB6-bin-6.genome.CDS.4865 or FNEB6-bin-6.genome.CDS.7436 | -
4-methyl-3-oxo-hexanoyl-ACP:NADP+ oxidoreductase | NADPH + H+ + 4-methyl-3-oxo-hexanoyl-ACP <=> NADP + 4-methyl-3-hydroxy-hexanoyl-ACP | cytosol_0 | 1.1.1.0 | FNEB6-bin-6.genome.CDS.7427 or FNEB6-bin-6.genome.CDS.8137 or FNEB6-bin-6.genome.CDS.4865 or FNEB6-bin-6.genome.CDS.7436 or FNEB6-bin-6.genome.CDS.5706 or FNEB6-bin-6.genome.CDS.5417 or FNEB6-bin-6.genome.CDS.7670 or FNEB6-bin-6.genome.CDS.8203 or FNEB6-bin-6.genome.CDS.8101 or FNEB6-bin-6.genome.CDS.6382 or FNEB6-bin-6.genome.CDS.8123 or FNEB6-bin-6.genome.CDS.7424 | -
CDP-diacylglycerol synthetase (n-C14:0) | CTP + 1,2-ditetradecanoyl-sn-glycerol 3-phosphate <=> PPi + H+ + CDP-1,2-ditetradecanoylglycerol | cytosol_0 | 2.7.7.41 | FNEB6-bin-6.genome.CDS.5195 | -
Phosphatidylserine syntase (n-C14:0) | L-Serine + CDP-1,2-ditetradecanoylglycerol => CMP + 2 H+ + phosphatidylserine ditetradecanoyl | cytosol_0 | 2.7.8.8 | FNEB6-bin-6.genome.CDS.5524 | -
Phosphatidylserine decarboxylase (n-C14:0) | 2 H+ + phosphatidylserine ditetradecanoyl <=> CO2 + phosphatidylethanolamine ditetradecanoyl | cytosol_0 | 4.1.1.65 | FNEB6-bin-6.genome.CDS.5668 | -
diacylglycerol kinase (n-C14:0) | ATP + 1,2-Diacyl-sn-glycerol ditetradecanoyl <=> ADP + 1,2-ditetradecanoyl-sn-glycerol 3-phosphate | cytosol_0 | 2.7.1.107 | FNEB6-bin-6.genome.CDS.7264 | -
myristoyl-1-acylglycerol-3-phosphate O-acyltransferase | H+ + Myristoyl-CoA + 1-tetradecanoyl-sn-glycerol 3-phosphate => CoA + 1,2-ditetradecanoyl-sn-glycerol 3-phosphate | cytosol_0 | 2.3.1.51 | FNEB6-bin-6.genome.CDS.5933 or FNEB6-bin-6.genome.CDS.7418 or FNEB6-bin-6.genome.CDS.5179 | -
7-methyl-trans-oct-2-enoyl-ACP:NAD+ oxidoreductase (A-specific) | NADH + H+ + 7-methyl-trans-oct-2-enoyl-ACP => NAD + 7-methyl-octanoyl-ACP | cytosol_0 | 1.3.1.0 | FNEB6-bin-6.genome.CDS.5144 | -
7-methyl-octanoyl-ACP:malonyl-[acyl-carrier-protein] C-acyltransferase (decarboxylating) | Malonyl-acyl-carrierprotein- + 7-methyl-octanoyl-ACP => CO2 + ACP + 9-methyl-3-oxo-decanoyl-ACP | cytosol_0 | 2.3.1.0 | (FNEB6-bin-6.genome.CDS.7064 or FNEB6-bin-6.genome.CDS.7123) and (FNEB6-bin-6.genome.CDS.5082 or FNEB6-bin-6.genome.CDS.7425 or FNEB6-bin-6.genome.CDS.7624 or FNEB6-bin-6.genome.CDS.7430) | -
9-methyl-3-oxo-decanoyl-ACP:NADP+ oxidoreductase | NADPH + H+ + 9-methyl-3-oxo-decanoyl-ACP <=> NADP + 9-methyl-3-hydroxy-decanoyl-ACP | cytosol_0 | 1.1.1.0 | FNEB6-bin-6.genome.CDS.8101 or FNEB6-bin-6.genome.CDS.6382 or FNEB6-bin-6.genome.CDS.8123 or FNEB6-bin-6.genome.CDS.7424 or FNEB6-bin-6.genome.CDS.7427 or FNEB6-bin-6.genome.CDS.8137 or FNEB6-bin-6.genome.CDS.4865 or FNEB6-bin-6.genome.CDS.7436 or FNEB6-bin-6.genome.CDS.5706 or FNEB6-bin-6.genome.CDS.5417 or FNEB6-bin-6.genome.CDS.7670 or FNEB6-bin-6.genome.CDS.8203 | -
anteisoheptadecanoyl-lipoteichoic acid synthesis (n=24), linked, N-acetylglucosamine substituted | 24 UDP-N-acetylglucosamine + Anteisoheptadecanoyllipoteichoic acid (n=24), linked, unsubstituted <=> 24 UDP + Anteisoheptadecanoyllipoteichoic acid (n=24), linked, N-acetyl-D-glucosamine | cytosol_0 | 2.7.8.- | FNEB6-bin-6.genome.CDS.6095 or FNEB6-bin-6.genome.CDS.6911 | -
citrate hydroxymutase | Citrate <=> Isocitrate | cytosol_0 | 4.2.1.3 | FNEB6-bin-6.genome.CDS.7938 | -
DNA replication | => DNA replication | cytosol_0 | - | (FNEB6-bin-6.genome.CDS.8376) and (FNEB6-bin-6.genome.CDS.5117) and (FNEB6-bin-6.genome.CDS.6269 or FNEB6-bin-6.genome.CDS.7156) and (FNEB6-bin-6.genome.CDS.5026) and (FNEB6-bin-6.genome.CDS.6524 or FNEB6-bin-6.genome.CDS.4997 or FNEB6-bin-6.genome.CDS.6216) and (FNEB6-bin-6.genome.CDS.5029) and (FNEB6-bin-6.genome.CDS.5215) and (FNEB6-bin-6.genome.CDS.6849) and (FNEB6-bin-6.genome.CDS.5881) and (FNEB6-bin-6.genome.CDS.5644) and (FNEB6-bin-6.genome.CDS.7618) and (FNEB6-bin-6.genome.CDS.4649) and (FNEB6-bin-6.genome.CDS.8214) and (FNEB6-bin-6.genome.CDS.7482) and (FNEB6-bin-6.genome.CDS.6764) and (FNEB6-bin-6.genome.CDS.5684) and (FNEB6-bin-6.genome.CDS.6334) and (FNEB6-bin-6.genome.CDS.4678 or FNEB6-bin-6.genome.CDS.6618) and (FNEB6-bin-6.genome.CDS.4825) | -
ATP:guanidinoethyyl-methyl-phosphate phosphotransferase | ATP + Guanidinoethyl methyl phosphate <=> ADP + H+ + N'-Phosphoguanidinoethyl methyl phosphate | cytosol_0 | 2.7.3.7 | FNEB6-bin-6.genome.CDS.6765 | -
Sulfate adenyltransferase | H2O + ATP + GTP + Sulfate <=> Phosphate + PPi + GDP + H+ + APS | cytosol_0 | - | (FNEB6-bin-6.genome.CDS.5836) and (FNEB6-bin-6.genome.CDS.5837) | -
AMP sulfite thioredoxin disulfide oxidoreductaseadenosine 5 phosphosulfate forming | APS + trdrd => AMP + H+ + Sulfite + trdox | cytosol_0 | 1.8.4.10 | (FNEB6-bin-6.genome.CDS.5835) and (FNEB6-bin-6.genome.CDS.5835) | -